One subsystem of MGYG000311145.gff (ParkinsonLab/ChickenGIT_modeling), a genome-scale metabolic model of an organism or community that the file does not name: 3 reactions and 1 gene.

reaction | equation | compartment | EC | gene rule | PMID
3-oxoadipate:NAD+ oxidoreductase | H+ + NADH + Maleylacetate → NAD + 3-Oxoadipate | cytosol | 1.3.1.32 | MGYG000311145_19_13905_15338 | -
3-oxoadipate:NADP+ oxidoreductase | H+ + NADPH + Maleylacetate → NADP + 3-Oxoadipate | cytosol | 1.3.1.32 | MGYG000311145_19_13905_15338 | -
maleylacetate reductase | H+ + NADH + 5-Methylmaleylacetate → NAD + 2-Methyl-3-oxoadipate | cytosol | 1.3.1.32 | MGYG000311145_19_13905_15338 | -

Subsystem: gamma-hexachlorocyclohexane degradation